Pathway: Pyruvate metabolism - Micromonospora sp. SH-82
KEGG pathway micn00620
Organism: Micromonospora sp. SH-82 (Prokaryotes > Bacteria > Actinomycetota > Micromonospora)
The steps and any description are KEGG's general ones. This genome's genes are matched to them by orthology.
Only part of this genome's gene assignments is listed here.
Class: Metabolism > Carbohydrate metabolism

## Pyruvate oxidation, pyruvate => acetyl-CoA (module M00307, complete in this genome)
1) Pyruvate + Thiamin diphosphate => 2-(alpha-Hydroxyethyl)thiamine diphosphate. Pyruvate + Thiamin diphosphate <=> 2-(alpha-Hydroxyethyl)thiamine diphosphate + CO2 (R00014, EC 1.2.4.1). Catalysed by pyruvate dehydrogenase E1 component: aceE (WHN02_25255).
2) 2-(alpha-Hydroxyethyl)thiamine diphosphate + Enzyme N6-(lipoyl)lysine <=> [Dihydrolipoyllysine-residue acetyltransferase] S-acetyldihydrolipoyllysine + Thiamin diphosphate (R03270, EC 1.2.4.1). Catalysed by pyruvate dehydrogenase E1 component: aceE.
3) [Dihydrolipoyllysine-residue acetyltransferase] S-acetyldihydrolipoyllysine <=> Acetyl-CoA + Enzyme N6-(dihydrolipoyl)lysine. Acetyl-CoA + Enzyme N6-(dihydrolipoyl)lysine <=> CoA + [Dihydrolipoyllysine-residue acetyltransferase] S-acetyldihydrolipoyllysine (R02569, EC 2.3.1.12). Catalysed by pyruvate dehydrogenase E2 component (dihydrolipoyllysine-residue acetyltransferase): sucB (WHN02_24880).
  Alternative to steps 1-3: Pyruvate => Acetyl-CoA. Pyruvate + CoA + NAD+ <=> Acetyl-CoA + CO2 + NADH + H+ (R00209, EC 1.2.1.104). Catalysed by pyruvate dehydrogenase E1 component: aceE; dihydrolipoyl dehydrogenase: lpdA (WHN02_24875); pyruvate dehydrogenase E2 component (dihydrolipoyllysine-residue acetyltransferase): sucB. Alternatively: 2 Reduced ferredoxin + Acetyl-CoA + CO2 + 2 H+ <=> 2 Oxidized ferredoxin + Pyruvate + CoA (R01196, EC 1.2.7.11). Catalysed by 2-oxoglutarate/2-oxoacid ferredoxin oxidoreductase subunit beta: WHN02_07905.
4) Enzyme N6-(dihydrolipoyl)lysine <=> Enzyme N6-(lipoyl)lysine. Enzyme N6-(dihydrolipoyl)lysine + NAD+ <=> Enzyme N6-(lipoyl)lysine + NADH + H+ (R07618, EC 1.8.1.4). Catalysed by dihydrolipoyl dehydrogenase: lpdA.

## C4-dicarboxylic acid cycle, NADP - malic enzyme type (module M00172, partly present)
1) Phosphoenolpyruvate => Oxaloacetate. Orthophosphate + Oxaloacetate <=> H2O + Phosphoenolpyruvate + CO2 (R00345, EC 4.1.1.31). Catalysed by phosphoenolpyruvate carboxylase: ppc (WHN02_08890).
2) Oxaloacetate <=> (S)-Malate. Reaction R00343.
3) (S)-Malate <=> Pyruvate + CO2. Reaction R00216.
4) Pyruvate <=> Phosphoenolpyruvate. ATP + Pyruvate + Orthophosphate <=> AMP + Phosphoenolpyruvate + Diphosphate (R00206, EC 2.7.9.1). Catalysed by pyruvate, orthophosphate dikinase: ppdK (WHN02_26050).

## Further reactions
  Acetyl-CoA <=> Acetyl phosphate. Acetyl-CoA + Orthophosphate <=> CoA + Acetyl phosphate (R00230, EC 2.3.1.8). Catalysed by phosphate acetyltransferase: pta (WHN02_00455).
  Phosphoenolpyruvate => Pyruvate. ATP + Pyruvate <=> ADP + Phosphoenolpyruvate (R00200, EC 2.7.1.40). Catalysed by pyruvate kinase: pyk (WHN02_24010).
  Acetate <=> Acetyl adenylate. ATP + Acetate <=> Diphosphate + Acetyl adenylate (R00316, EC 6.2.1.1). Catalysed by acetyl-CoA synthetase: acs (WHN02_06755).
  Acetyl adenylate <=> Acetyl-CoA. Acetyl adenylate + CoA <=> AMP + Acetyl-CoA (R00236, EC 6.2.1.1). Catalysed by acetyl-CoA synthetase: acs.
  Acetyl-CoA => (S)-Malate. (S)-Malate + CoA <=> Acetyl-CoA + H2O + Glyoxylate (R00472, EC 2.3.3.9). Catalysed by malate synthase: aceB (WHN02_21505).
  Acetyl-CoA => alpha-Isopropylmalate. alpha-Isopropylmalate + CoA <=> Acetyl-CoA + 3-Methyl-2-oxobutanoic acid + H2O (R01213, EC 2.3.3.13). Catalysed by 2-isopropylmalate synthase: leuA (WHN02_03495), cimA (WHN02_10475).
  Phosphoenolpyruvate => Pyruvate. Nucleoside triphosphate + Pyruvate <=> NDP + Phosphoenolpyruvate (R02320, EC 2.7.1.40). Catalysed by pyruvate kinase: pyk.
  (R)-S-Lactoylglutathione => (R)-Lactate. (R)-S-Lactoylglutathione + H2O <=> Glutathione + (R)-Lactate (R01736, EC 3.1.2.6). Catalysed by hydroxyacylglutathione hydrolase: WHN02_13675.

## Modules complete in this genome
  Phosphate acetyltransferase-acetate kinase pathway, acetyl-CoA => acetate (M00579)
  Pyruvate oxidation, pyruvate => acetyl-CoA (M00307)
